Generated by homology with MetaCyc database (JunGeng/Microbiota-D3): UDP-N-acetyl-D-glucosamine biosynthesis I
Organism: Streptococcus gallolyticus subsp. gallolyticus DSM 16831
5 reactions and 4 genes.

- D-glucose-6-phosphate ⇌ beta-D-fructofuranose 6-phosphate in the system. phosphohexose isomerase;phosphoglucose isomerase;glucose-6-phosphate isomerase;Glucose-6-phosphate isomerase;glucose 6-phosphate isomerase (EC 5.3.1.9), encoded by FOC63_RS03175 [WP_009855085.1]. Rhea 11819; KEGG R00771.
- beta-D-fructofuranose 6-phosphate + L-glutamine ⇌ D-Glucosamine phosphate + L-glutamate in the system. glutamine:fructose-6-phosphate amidotransferase;D-glucosamine-6-phosphate synthase;glutaminemdashfructose-6-phosphate transaminase;glucosamine:fructose-6-phosphate aminotransferase;L-glutaminemdashD-fructose-6-phosphate aminotransferase;glucosamine-fructose-6-phosphate aminotransferase (EC 2.6.1.16), encoded by WP_077496750.1. Rhea 13237; KEGG R00768.
- D-Glucosamine phosphate ⇌ alpha-D-glucosamine 1-phosphate in the system. phosphoglucosamine mutase (EC 5.4.2.10), encoded by glmM [WP_009854547.1]. Rhea 23427; KEGG R02060.
- acetyl-CoA + alpha-D-glucosamine 1-phosphate → coenzyme A + N-acetyl-alpha-D-glucosamine 1-phosphate + H+ in the system. glucosamine-1-phosphate N-acetyltransferase;glucosamine-1-phosphate acetyltransferase (EC 2.3.1.157), encoded by glmU [WP_009854727.1]. Rhea 13726; KEGG R05332.
- N-acetyl-alpha-D-glucosamine 1-phosphate + H+ + UTP → diphosphate + UDP-N-acetyl-alpha-D-glucosamine in the system. UDP-N-acetylglucosamine pyrophosphorylase;N-acetylglucosamine-1-phosphate uridylyltransferase;N-acetylglucosamine-1-phosphate uridyltransferase;UDP-N-acetylglucosamine diphosphorylase (EC 2.7.7.23), encoded by glmU [WP_009854727.1]. Rhea 13510; KEGG R00416.